Sphingolipid metabolism in Lacticaseibacillus rhamnosus
Subsystem of Lactobacillus rhamnosus strain Lr073 (Tjmoutinho/Lactobacillus), a genome-scale metabolic model of Lacticaseibacillus rhamnosus. It holds 4 reactions and 4 genes.
The model file names no subsystems; reactions are grouped by the subsystem or pathway that their identifiers have in BiGG, VMH, KEGG or MetaCyc, so a group may be only a fragment of its pathway.

- H2O + LacCer <-> Galactose + Glucocerebroside in the cytosol. beta-D-Galactosyl-1,4-beta-D-glucosylceramide galactohydrolase (EC 3.2.1.23), encoded by 47715__SBML_DOT[SBML_DOT__peg_._2540.
- H2O + LacCer <-> beta D-Galactose + Glucocerebroside in the cytosol. beta-D-Galactosyl-1,4-beta-D-glucosylceramide galactohydrolase (EC 3.2.1.23), encoded by 47715__SBML_DOT[SBML_DOT__peg_._2540.
- H2O + Sphingomyelin <-> H+ + Ceramide + Phosphocholine in the cytosol. Sphingomyelin cholinephosphohydrolase (EC 3.1.4.12), encoded by 47715__SBML_DOT[SBML_DOT__peg_._2400 or 47715__SBML_DOT[SBML_DOT__peg_._2401.
- Neu5Ac + Cerebroside <-> H2O + GM4 in the cytosol. Acylneuraminyl hydrolase (EC 3.2.1.18), encoded by 47715__SBML_DOT[SBML_DOT__peg_._236.